Intracellular demand in Escherichia coli str. K-12 substr. MG1655
Subsystem of lys_ana (SBRG/MetPath), a genome-scale metabolic model of Escherichia coli str. K-12 substr. MG1655. It holds 6 reactions.

Boundary reactions, cytosol, leaves the system: P-Cresol; 5'-deoxyribose; Aminoacetaldehyde; S-Adenosyl-4-methylthio-2-oxobutanoate; (2R,4S)-2-methyl-2,3,3,4-tetrahydroxytetrahydrofuran; Oxamate.